bin5.fa_assembly.RAST.mdl (vicru93/Community-scale-metabolic-modelling-in-AD): Reactions with no subsystem
Organism: an organism or community that the file does not name
83 reactions and 221 genes.

reaction | equation | compartment | EC | gene rule | PMID
rxn05250_c0: FACOAL160(ISO) | ATP + CoA + fa6 => PPi + AMP + fa6coa | cytosol | 6.2.1.3 | bin5.fa_assembly.RAST.CDS.2102_mRNA and bin5.fa_assembly.RAST.CDS.730_mRNA and bin5.fa_assembly.RAST.CDS.728_mRNA and bin5.fa_assembly.RAST.CDS.728 and bin5.fa_assembly.RAST.CDS.730 and bin5.fa_assembly.RAST.CDS.2102 | -
rxn10210_c0: isohexadecanoyl-glycerol-3-phosphate O-acyltransferase | Glycerol-3-phosphate + fa6coa => CoA + 1-isohexadecanoyl-sn-glycerol 3-phosphate | cytosol | 2.3.1.15 | bin5.fa_assembly.RAST.CDS.1271_mRNA and bin5.fa_assembly.RAST.CDS.1028 and bin5.fa_assembly.RAST.CDS.1271 and bin5.fa_assembly.RAST.CDS.1028_mRNA | -
rxn02632_c0: (S,S)-Butane-2,3-diol:NAD+ oxidoreductase | NAD + (S,S)-2,3-Butanediol <=> NADH + H+ + (S)-Acetoin | cytosol | - | bin5.fa_assembly.RAST.CDS.1049_mRNA and bin5.fa_assembly.RAST.CDS.1049 | -
rxn10231_c0: isohexadecanoyl-CDPdiacylglycerol-serine O-phosphatidyltransferase | L-Serine + CDP-1,2-diisohexadecanoylglycerol => CMP + 2 H+ + Diisohexadecanoylphosphatidylserine | cytosol | 2.7.8.8 | bin5.fa_assembly.RAST.CDS.854_mRNA and bin5.fa_assembly.RAST.CDS.854 | -
rxn10228_c0: isotetradecanoyl-CDPdiacylglycerol-serine O-phosphatidyltransferase | L-Serine + CDP-1,2-diisotetradecanoylglycerol => CMP + 2 H+ + Diisotetradecanoylphosphatidylserine | cytosol | 2.7.8.8 | bin5.fa_assembly.RAST.CDS.854_mRNA and bin5.fa_assembly.RAST.CDS.854 | -
rxn11944_c0: Methyltransferase | S-Adenosyl-L-methionine + Tetrahydropteroyltri-L-glutamate => S-Adenosyl-homocysteine + H+ + 5-Methyltetrahydropteroyltri-L-glutamate | cytosol | 2.1.1.- | bin5.fa_assembly.RAST.CDS.784_mRNA and bin5.fa_assembly.RAST.CDS.784 | -
rxn12846_c0: Gly-Phe aminopeptidase | H2O + Gly-Phe <=> Glycine + L-Phenylalanine | cytosol | 3.4.11.2 | (bin5.fa_assembly.RAST.CDS.892_mRNA and bin5.fa_assembly.RAST.CDS.1132 and bin5.fa_assembly.RAST.CDS.892 and bin5.fa_assembly.RAST.CDS.1132_mRNA) or (bin5.fa_assembly.RAST.CDS.2113 and bin5.fa_assembly.RAST.CDS.2113_mRNA) | -
rxn12641_c0: aminopeptidase | H2O + L-alanylglycine <=> Glycine + L-Alanine | cytosol | 3.4.13.18 | (bin5.fa_assembly.RAST.CDS.892_mRNA and bin5.fa_assembly.RAST.CDS.1132 and bin5.fa_assembly.RAST.CDS.892 and bin5.fa_assembly.RAST.CDS.1132_mRNA) or (bin5.fa_assembly.RAST.CDS.2113 and bin5.fa_assembly.RAST.CDS.2113_mRNA) | -
rxn12847_c0: Gly-Try aminopeptidase | H2O + Gly-Tyr <=> Glycine + L-Tyrosine | cytosol | 3.4.11.2 | (bin5.fa_assembly.RAST.CDS.892_mRNA and bin5.fa_assembly.RAST.CDS.1132 and bin5.fa_assembly.RAST.CDS.892 and bin5.fa_assembly.RAST.CDS.1132_mRNA) or (bin5.fa_assembly.RAST.CDS.2113 and bin5.fa_assembly.RAST.CDS.2113_mRNA) | -
rxn12646_c0: aminopeptidase | H2O + Gly-Gln <=> Glycine + L-Glutamine | cytosol | 3.4.13.18 | (bin5.fa_assembly.RAST.CDS.892_mRNA and bin5.fa_assembly.RAST.CDS.1132 and bin5.fa_assembly.RAST.CDS.892 and bin5.fa_assembly.RAST.CDS.1132_mRNA) or (bin5.fa_assembly.RAST.CDS.2113 and bin5.fa_assembly.RAST.CDS.2113_mRNA) | -
rxn12844_c0: Gly-Cys aminopeptidase | H2O + Gly-Cys <=> Glycine + L-Cysteine | cytosol | 3.4.11.2 | (bin5.fa_assembly.RAST.CDS.892_mRNA and bin5.fa_assembly.RAST.CDS.1132 and bin5.fa_assembly.RAST.CDS.892 and bin5.fa_assembly.RAST.CDS.1132_mRNA) or (bin5.fa_assembly.RAST.CDS.2113 and bin5.fa_assembly.RAST.CDS.2113_mRNA) | -
rxn05296_c0: Protein synthesis (B. subtilis) | 0.388589 L-Glutamate + 27.685 H2O + 35.595 ATP + 0.904338 Glycine + 0.759012 L-Alanine + 0.506271 L-Lysine + 0.356206 L-Aspartate + 0.437557 L-Arginine + 0.388589 L-Glutamine + 0.318295 L-Serine + 0.226677 L-Methionine + 0.0837204 L-Tryptophan + 0.274066 L-Phenylalanine + 0.21404 L-Tyrosine + 0.135058 L-Cysteine + 0.665814 L-Leucine + 0.140587 L-Histidine + 0.326983 L-Proline + 0.356206 L-Asparagine + 0.624744 L-Valine + 0.374372 L-Threonine + 0.428869 L-Isoleucine => Protein + 35.595 ADP + 35.595 Phosphate + 35.595 H+ | cytosol | - | bin5.fa_assembly.RAST.CDS.1606_mRNA and bin5.fa_assembly.RAST.CDS.1599_mRNA and bin5.fa_assembly.RAST.CDS.628_mRNA and bin5.fa_assembly.RAST.CDS.113_mRNA and bin5.fa_assembly.RAST.CDS.2184_mRNA and bin5.fa_assembly.RAST.CDS.1381_mRNA and bin5.fa_assembly.RAST.CDS.1600 and bin5.fa_assembly.RAST.CDS.976 and bin5.fa_assembly.RAST.CDS.1496 and bin5.fa_assembly.RAST.CDS.1606 and bin5.fa_assembly.RAST.CDS.141 and bin5.fa_assembly.RAST.CDS.2181 and bin5.fa_assembly.RAST.CDS.1279_mRNA and bin5.fa_assembly.RAST.CDS.977_mRNA and bin5.fa_assembly.RAST.CDS.1599 and bin5.fa_assembly.RAST.CDS.109_mRNA and bin5.fa_assembly.RAST.CDS.472_mRNA and bin5.fa_assembly.RAST.CDS.1209_mRNA and bin5.fa_assembly.RAST.CDS.976_mRNA and bin5.fa_assembly.RAST.CDS.1604 and bin5.fa_assembly.RAST.CDS.1343 and bin5.fa_assembly.RAST.CDS.1209 and bin5.fa_assembly.RAST.CDS.1343_mRNA and bin5.fa_assembly.RAST.CDS.140 and bin5.fa_assembly.RAST.CDS.142 and bin5.fa_assembly.RAST.CDS.1210_mRNA and bin5.fa_assembly.RAST.CDS.1106 and bin5.fa_assembly.RAST.CDS.2182 and bin5.fa_assembly.RAST.CDS.980 and bin5.fa_assembly.RAST.CDS.1603 and bin5.fa_assembly.RAST.CDS.114_mRNA and bin5.fa_assembly.RAST.CDS.619 and bin5.fa_assembly.RAST.CDS.1026 and bin5.fa_assembly.RAST.CDS.1133 and bin5.fa_assembly.RAST.CDS.1600_mRNA and bin5.fa_assembly.RAST.CDS.105_mRNA and bin5.fa_assembly.RAST.CDS.1208_mRNA and bin5.fa_assembly.RAST.CDS.664_mRNA and bin5.fa_assembly.RAST.CDS.2183 and bin5.fa_assembly.RAST.CDS.1596 and bin5.fa_assembly.RAST.CDS.2182_mRNA and bin5.fa_assembly.RAST.CDS.1279 and bin5.fa_assembly.RAST.CDS.115 and bin5.fa_assembly.RAST.CDS.138 and bin5.fa_assembly.RAST.CDS.1208 and bin5.fa_assembly.RAST.CDS.2159 and bin5.fa_assembly.RAST.CDS.620 and bin5.fa_assembly.RAST.CDS.628 and bin5.fa_assembly.RAST.CDS.826_mRNA and bin5.fa_assembly.RAST.CDS.108_mRNA and bin5.fa_assembly.RAST.CDS.617 and bin5.fa_assembly.RAST.CDS.2075_mRNA and bin5.fa_assembly.RAST.CDS.22_mRNA and bin5.fa_assembly.RAST.CDS.1603_mRNA and bin5.fa_assembly.RAST.CDS.139_mRNA and bin5.fa_assembly.RAST.CDS.975_mRNA and bin5.fa_assembly.RAST.CDS.1992 and bin5.fa_assembly.RAST.CDS.110_mRNA and bin5.fa_assembly.RAST.CDS.326 and bin5.fa_assembly.RAST.CDS.664 and bin5.fa_assembly.RAST.CDS.112_mRNA and bin5.fa_assembly.RAST.CDS.139 and bin5.fa_assembly.RAST.CDS.980_mRNA and bin5.fa_assembly.RAST.CDS.1380 and bin5.fa_assembly.RAST.CDS.140_mRNA and bin5.fa_assembly.RAST.CDS.1380_mRNA and bin5.fa_assembly.RAST.CDS.618_mRNA and bin5.fa_assembly.RAST.CDS.110 and bin5.fa_assembly.RAST.CDS.109 and bin5.fa_assembly.RAST.CDS.618 and bin5.fa_assembly.RAST.CDS.108 and bin5.fa_assembly.RAST.CDS.1496_mRNA and bin5.fa_assembly.RAST.CDS.1133_mRNA and bin5.fa_assembly.RAST.CDS.22 and bin5.fa_assembly.RAST.CDS.2181_mRNA and bin5.fa_assembly.RAST.CDS.741 and bin5.fa_assembly.RAST.CDS.975 and bin5.fa_assembly.RAST.CDS.455 and bin5.fa_assembly.RAST.CDS.512_mRNA and bin5.fa_assembly.RAST.CDS.138_mRNA and bin5.fa_assembly.RAST.CDS.979 and bin5.fa_assembly.RAST.CDS.977 and bin5.fa_assembly.RAST.CDS.112 and bin5.fa_assembly.RAST.CDS.826 and bin5.fa_assembly.RAST.CDS.2179 and bin5.fa_assembly.RAST.CDS.113 and bin5.fa_assembly.RAST.CDS.1602_mRNA and bin5.fa_assembly.RAST.CDS.1604_mRNA and bin5.fa_assembly.RAST.CDS.1605 and bin5.fa_assembly.RAST.CDS.1598 and bin5.fa_assembly.RAST.CDS.455_mRNA and bin5.fa_assembly.RAST.CDS.141_mRNA and bin5.fa_assembly.RAST.CDS.740_mRNA and bin5.fa_assembly.RAST.CDS.1147_mRNA and bin5.fa_assembly.RAST.CDS.389_mRNA and bin5.fa_assembly.RAST.CDS.1601_mRNA and bin5.fa_assembly.RAST.CDS.981 and bin5.fa_assembly.RAST.CDS.114 and bin5.fa_assembly.RAST.CDS.107_mRNA and bin5.fa_assembly.RAST.CDS.2159_mRNA and bin5.fa_assembly.RAST.CDS.617_mRNA and bin5.fa_assembly.RAST.CDS.1106_mRNA and bin5.fa_assembly.RAST.CDS.1598_mRNA and bin5.fa_assembly.RAST.CDS.115_mRNA and bin5.fa_assembly.RAST.CDS.1991_mRNA and bin5.fa_assembly.RAST.CDS.2074_mRNA and bin5.fa_assembly.RAST.CDS.2074 and bin5.fa_assembly.RAST.CDS.1602 and bin5.fa_assembly.RAST.CDS.111 and bin5.fa_assembly.RAST.CDS.1594_mRNA and bin5.fa_assembly.RAST.CDS.2075 and bin5.fa_assembly.RAST.CDS.1991 and bin5.fa_assembly.RAST.CDS.1594 and bin5.fa_assembly.RAST.CDS.105 and bin5.fa_assembly.RAST.CDS.389 and bin5.fa_assembly.RAST.CDS.619_mRNA and bin5.fa_assembly.RAST.CDS.620_mRNA and bin5.fa_assembly.RAST.CDS.111_mRNA and bin5.fa_assembly.RAST.CDS.142_mRNA and bin5.fa_assembly.RAST.CDS.1965 and bin5.fa_assembly.RAST.CDS.1992_mRNA and bin5.fa_assembly.RAST.CDS.107 and bin5.fa_assembly.RAST.CDS.634 and bin5.fa_assembly.RAST.CDS.1601 and bin5.fa_assembly.RAST.CDS.1210 and bin5.fa_assembly.RAST.CDS.739_mRNA and bin5.fa_assembly.RAST.CDS.1026_mRNA and bin5.fa_assembly.RAST.CDS.472 and bin5.fa_assembly.RAST.CDS.512 and bin5.fa_assembly.RAST.CDS.740 and bin5.fa_assembly.RAST.CDS.2179_mRNA and bin5.fa_assembly.RAST.CDS.2180_mRNA and bin5.fa_assembly.RAST.CDS.739 and bin5.fa_assembly.RAST.CDS.741_mRNA and bin5.fa_assembly.RAST.CDS.106_mRNA and bin5.fa_assembly.RAST.CDS.981_mRNA and bin5.fa_assembly.RAST.CDS.1147 and bin5.fa_assembly.RAST.CDS.2180 and bin5.fa_assembly.RAST.CDS.1381 and bin5.fa_assembly.RAST.CDS.2184 and bin5.fa_assembly.RAST.CDS.634_mRNA and bin5.fa_assembly.RAST.CDS.106 and bin5.fa_assembly.RAST.CDS.1069 | -
bio1_biomass: GramNegativeBiomass | 0.0121667 DNA + 0.544167 Protein + 0.191167 mRNA + 0.00160004 CoA + 0.00160004 ACP + 0.00160004 NAD + 0.00160004 NADP + 0.00160004 K+ + 0.00160004 Mg + 0.00160004 fe3 + 0.00160004 Ca2+ + 0.00160004 Cl- + 0.00160004 Co2+ + 0.00160004 Cu2+ + 0.00160004 FAD + 0.00160004 Fe2+ + 0.00160004 Mn2+ + 0.00160004 Sulfate + 0.00160004 Zn2+ + 0.00160004 Pyridoxal phosphate + 0.00160004 Riboflavin + 0.00160004 S-Adenosyl-L-methionine + 0.00160004 10-Formyltetrahydrofolate + 0.00160004 Tetrahydrofolate + 0.00160004 5-Methyltetrahydrofolate + 0.00160004 GSH + 0.00160004 Heme + 0.00160004 Siroheme + 0.00160004 Spermidine + 0.00160004 Putrescine + 0.00160004 TPP + 0.00160004 Ubiquinone-8 + 0.00160004 2-Demethylmenaquinone 8 + 0.00160004 Menaquinone 8 + 0.00160004 Calomide + 0.0248035 Stearoylcardiolipin (B. subtilis) + 0.0248035 Phosphatidylglycerol dioctadecanoyl + 0.0248035 phosphatidylethanolamine dioctadecanoyl + 0.0320793 Lauroyl-KDO2-lipid IV(A) + 0.0320793 Bactoprenyl diphosphate + 0.0320793 Peptidoglycan polymer (n subunits) + 40 ATP + 40 H2O => 0.00160004 apo-ACP + 39.9984 Phosphate + 0.00160004 Dimethylbenzimidazole + 0.00160004 Cobinamide + 0.0320793 Peptidoglycan polymer (n-1 subunits) + 40 ADP + 40 H+ + Biomass | cytosol | - | - | -
rxn10199_c0: Peptidoglycan subunit synthesis | Undecaprenyl-diphospho-N-acetylmuramoyl--N-acetylglucosamine-L-ala-D-glu-meso-2-6-diaminopimeloyl-D-ala-D-ala + Peptidoglycan polymer (n-1 subunits) => Bactoprenyl diphosphate + Peptidoglycan polymer (n subunits) | cytosol | - | - | -
rxn12845_c0: Gly-Leu aminopeptidase | H2O + Gly-Leu <=> Glycine + L-Leucine | cytosol | 3.4.11.2 | (bin5.fa_assembly.RAST.CDS.892_mRNA and bin5.fa_assembly.RAST.CDS.1132 and bin5.fa_assembly.RAST.CDS.892 and bin5.fa_assembly.RAST.CDS.1132_mRNA) or (bin5.fa_assembly.RAST.CDS.2113 and bin5.fa_assembly.RAST.CDS.2113_mRNA) | -
rxn12635_c0: aminopeptidase | H2O + Gly-Met <=> Glycine + L-Methionine | cytosol | 3.4.13.18 | (bin5.fa_assembly.RAST.CDS.892_mRNA and bin5.fa_assembly.RAST.CDS.1132 and bin5.fa_assembly.RAST.CDS.892 and bin5.fa_assembly.RAST.CDS.1132_mRNA) or (bin5.fa_assembly.RAST.CDS.2113 and bin5.fa_assembly.RAST.CDS.2113_mRNA) | -
rxn12645_c0: methionyl aminopeptidase | H2O + gly-asn-L <=> Glycine + L-Asparagine | cytosol | - | (bin5.fa_assembly.RAST.CDS.892_mRNA and bin5.fa_assembly.RAST.CDS.1132 and bin5.fa_assembly.RAST.CDS.892 and bin5.fa_assembly.RAST.CDS.1132_mRNA) or (bin5.fa_assembly.RAST.CDS.2113 and bin5.fa_assembly.RAST.CDS.2113_mRNA) | -
rxn12636_c0: methionyl aminopeptidase | H2O + H+ + met-L-ala-L <=> L-Alanine + L-Methionine | cytosol | - | (bin5.fa_assembly.RAST.CDS.892_mRNA and bin5.fa_assembly.RAST.CDS.1132 and bin5.fa_assembly.RAST.CDS.892 and bin5.fa_assembly.RAST.CDS.1132_mRNA) or (bin5.fa_assembly.RAST.CDS.2113 and bin5.fa_assembly.RAST.CDS.2113_mRNA) | -
rxn12644_c0: methionyl aminopeptidase | H2O + ala-L-Thr-L <=> L-Alanine + L-Threonine | cytosol | - | (bin5.fa_assembly.RAST.CDS.892_mRNA and bin5.fa_assembly.RAST.CDS.1132 and bin5.fa_assembly.RAST.CDS.892 and bin5.fa_assembly.RAST.CDS.1132_mRNA) or (bin5.fa_assembly.RAST.CDS.2113 and bin5.fa_assembly.RAST.CDS.2113_mRNA) | -
rxn12639_c0: aminopeptidase | H2O + Ala-Gln <=> L-Alanine + L-Glutamine | cytosol | 3.4.13.18 | bin5.fa_assembly.RAST.CDS.2113 and bin5.fa_assembly.RAST.CDS.2113_mRNA | -
rxn12640_c0: methionyl aminopeptidase | H2O + ala-L-glu-L <=> L-Glutamate + L-Alanine | cytosol | - | (bin5.fa_assembly.RAST.CDS.892_mRNA and bin5.fa_assembly.RAST.CDS.1132 and bin5.fa_assembly.RAST.CDS.892 and bin5.fa_assembly.RAST.CDS.1132_mRNA) or (bin5.fa_assembly.RAST.CDS.2113 and bin5.fa_assembly.RAST.CDS.2113_mRNA) | -
rxn01210_c0: 10-Formyltetrahydrofolate:L-glutamate ligase (ADP-forming) | ATP + L-Glutamate + 10-Formyltetrahydrofolate => ADP + Phosphate + H+ + 10-Formyl-THF-L-glutamate | cytosol | 6.3.2.12, 6.3.2.17 | bin5.fa_assembly.RAST.CDS.1077 | -
rxn02792_c0: gamma-glutamyltranspeptidase family protein | L-Glutamate + H+ + L-3-Cyanoalanine => H2O + CO2 + gamma-Glutamyl-3-aminopropiononitrile | cytosol | 2.3.2.2 | bin5.fa_assembly.RAST.CDS.1890 | -
rxn12633_c0: aminopeptidase | H2O + ala-L-asp-L <=> L-Alanine + L-Aspartate | cytosol | 3.4.13.18 | (bin5.fa_assembly.RAST.CDS.892_mRNA and bin5.fa_assembly.RAST.CDS.1132 and bin5.fa_assembly.RAST.CDS.892 and bin5.fa_assembly.RAST.CDS.1132_mRNA) or (bin5.fa_assembly.RAST.CDS.2113 and bin5.fa_assembly.RAST.CDS.2113_mRNA) | -
rxn12642_c0: aminopeptidase | H2O + Ala-His <=> L-Alanine + L-Histidine | cytosol | 3.4.13.18 | (bin5.fa_assembly.RAST.CDS.892_mRNA and bin5.fa_assembly.RAST.CDS.1132 and bin5.fa_assembly.RAST.CDS.892 and bin5.fa_assembly.RAST.CDS.1132_mRNA) or (bin5.fa_assembly.RAST.CDS.2113 and bin5.fa_assembly.RAST.CDS.2113_mRNA) | -
rxn05401_c0: 13-methyl-3-oxo-tetra-decanoyl-ACP:NADP+ oxidoreductase | NADPH + H+ + 13-methyl-3-oxo-tetra-decanoyl-ACP <=> NADP + 13-methyl-3-hydroxy-tetra-decanoyl-ACP | cytosol | 1.1.1.0 | bin5.fa_assembly.RAST.CDS.705_mRNA and bin5.fa_assembly.RAST.CDS.705 | -
rxn10230_c0: anteisopentadecanoyl-CDPdiacylglycerol-serine O-phosphatidyltransferase | L-Serine + CDP-1,2-dianteisopentadecanoylglycerol => CMP + 2 H+ + Dianteisopentadecanoylphosphatidylserine | cytosol | 2.7.8.8 | bin5.fa_assembly.RAST.CDS.854_mRNA and bin5.fa_assembly.RAST.CDS.854 | -
rxn05418_c0: 8-methyl-3-oxo-nonanoyl-ACP:NADP+ oxidoreductase | NADPH + H+ + 8-methyl-3-oxo-nonanoyl-ACP <=> NADP + 8-methyl-3-hydroxy-nonanoyl-ACP | cytosol | 1.1.1.0 | bin5.fa_assembly.RAST.CDS.705_mRNA and bin5.fa_assembly.RAST.CDS.705 | -
rxn12638_c0: methionyl aminopeptidase | H2O + gly-pro-L => Glycine + L-Proline | cytosol | - | (bin5.fa_assembly.RAST.CDS.892_mRNA and bin5.fa_assembly.RAST.CDS.1132 and bin5.fa_assembly.RAST.CDS.892 and bin5.fa_assembly.RAST.CDS.1132_mRNA) or (bin5.fa_assembly.RAST.CDS.2113 and bin5.fa_assembly.RAST.CDS.2113_mRNA) | -
rxn05248_c0: FACOAL150(anteiso) | ATP + CoA + fa4 => PPi + AMP + fa4coa | cytosol | 6.2.1.3 | bin5.fa_assembly.RAST.CDS.2102_mRNA and bin5.fa_assembly.RAST.CDS.730_mRNA and bin5.fa_assembly.RAST.CDS.728_mRNA and bin5.fa_assembly.RAST.CDS.728 and bin5.fa_assembly.RAST.CDS.730 and bin5.fa_assembly.RAST.CDS.2102 | -
rxn10209_c0: anteisopentadecanoyl-glycerol-3-phosphate O-acyltransferase | Glycerol-3-phosphate + fa4coa => CoA + 1-anteisopentadecanoyl-sn-glycerol 3-phosphate | cytosol | 2.3.1.15 | bin5.fa_assembly.RAST.CDS.1271_mRNA and bin5.fa_assembly.RAST.CDS.1028 and bin5.fa_assembly.RAST.CDS.1271 and bin5.fa_assembly.RAST.CDS.1028_mRNA | -
rxn05461_c0: 3-Hydroxyoctodecanoyl-ACP:NADP+ oxidoreductase | NADPH + H+ + 3-Oxooctodecanoyl-ACP <=> NADP + 3-Hydroxyoctodecanoyl-ACP | cytosol | 1.1.1.0 | (bin5.fa_assembly.RAST.CDS.705_mRNA and bin5.fa_assembly.RAST.CDS.705) or bin5.fa_assembly.RAST.CDS.1299 | -
rxn05410_c0: 4-methyl-3-oxo-pentanoyl-ACP:NADP+ oxidoreductase | NADPH + H+ + 4-methyl-3-oxo-pentanoyl-ACP <=> NADP + 4-methyl-3-hydroxy-pentanoyl-ACP | cytosol | 1.1.1.0 | bin5.fa_assembly.RAST.CDS.705_mRNA and bin5.fa_assembly.RAST.CDS.705 | -
rxn05422_c0: 10-methyl-3-oxo-undecanoyl-ACP:NADP+ oxidoreductase | NADPH + H+ + 10-methyl-3-oxo-undecanoyl-ACP <=> NADP + 10-methyl-3-hydroxy-undecanoyl-ACP | cytosol | 1.1.1.0 | bin5.fa_assembly.RAST.CDS.705_mRNA and bin5.fa_assembly.RAST.CDS.705 | -
rxn05385_c0: 5-methyl-3-oxo-hexanoyl-ACP:NADP+ oxidoreductase | NADPH + H+ + 5-methyl-3-oxo-hexanoyl-ACP <=> NADP + 5-methyl-3-hydroxy-hexanoyl-ACP | cytosol | 1.1.1.0 | bin5.fa_assembly.RAST.CDS.705_mRNA and bin5.fa_assembly.RAST.CDS.705 | -
rxn06673_c0: Acetyl-CoA:carbon-dioxide ligase (ADP-forming) | Acetyl-CoA + Carboxybiotin-carboxyl-carrier protein => Malonyl-CoA + Holo-[carboxylase] | cytosol | 6.4.1.2 | bin5.fa_assembly.RAST.CDS.1187_mRNA and bin5.fa_assembly.RAST.CDS.1076 and bin5.fa_assembly.RAST.CDS.1187 and bin5.fa_assembly.RAST.CDS.1076_mRNA | -
rxn10227_c0: anteisoheptadecanoyl-CDPdiacylglycerol-serine O-phosphatidyltransferase | L-Serine + CDP-1,2-dianteisoheptadecanoylglycerol => CMP + 2 H+ + Dianteisoheptadecanoylphosphatidylserine | cytosol | 2.7.8.8 | bin5.fa_assembly.RAST.CDS.854_mRNA and bin5.fa_assembly.RAST.CDS.854 | -
rxn05389_c0: 7-methyl-3-oxo-octanoyl-ACP:NADP+ oxidoreductase | NADPH + H+ + 7-methyl-3-oxo-octanoyl-ACP <=> NADP + 7-methyl-3-hydroxy-octanoyl-ACP | cytosol | 1.1.1.0 | bin5.fa_assembly.RAST.CDS.705_mRNA and bin5.fa_assembly.RAST.CDS.705 | -
rxn05735_c0: aldehyde dehydrogenase (aminoacetaldehyde, NAD) | H2O + NAD + Aminoacetaldehyde => NADH + Glycine + 2 H+ | cytosol | - | bin5.fa_assembly.RAST.CDS.132_mRNA and bin5.fa_assembly.RAST.CDS.61 and bin5.fa_assembly.RAST.CDS.61_mRNA and bin5.fa_assembly.RAST.CDS.1422 and bin5.fa_assembly.RAST.CDS.1422_mRNA and bin5.fa_assembly.RAST.CDS.132 and bin5.fa_assembly.RAST.CDS.405 and bin5.fa_assembly.RAST.CDS.405_mRNA | -
rxn12643_c0: aminopeptidase | H2O + Ala-Leu => L-Alanine + L-Leucine | cytosol | 3.4.13.18 | (bin5.fa_assembly.RAST.CDS.892_mRNA and bin5.fa_assembly.RAST.CDS.1132 and bin5.fa_assembly.RAST.CDS.892 and bin5.fa_assembly.RAST.CDS.1132_mRNA) or (bin5.fa_assembly.RAST.CDS.2113 and bin5.fa_assembly.RAST.CDS.2113_mRNA) | -
rxn05251_c0: FACOAL170(anteiso) | ATP + CoA + fa12 => PPi + AMP + fa12coa | cytosol | 6.2.1.3 | bin5.fa_assembly.RAST.CDS.2102_mRNA and bin5.fa_assembly.RAST.CDS.730_mRNA and bin5.fa_assembly.RAST.CDS.728_mRNA and bin5.fa_assembly.RAST.CDS.728 and bin5.fa_assembly.RAST.CDS.730 and bin5.fa_assembly.RAST.CDS.2102 | -
rxn10206_c0: anteisoheptadecanoyl-glycerol-3-phosphate O-acyltransferase | Glycerol-3-phosphate + fa12coa => CoA + 1-anteisoheptadecanoyl-sn-glycerol 3-phosphate | cytosol | 2.3.1.15 | bin5.fa_assembly.RAST.CDS.1271_mRNA and bin5.fa_assembly.RAST.CDS.1028 and bin5.fa_assembly.RAST.CDS.1271 and bin5.fa_assembly.RAST.CDS.1028_mRNA | -
rxn05430_c0: 14-methyl-3-oxo-pentadecanoyl-ACP:NADP+ oxidoreductase | NADPH + H+ + 14-methyl-3-oxo-pentadecanoyl-ACP <=> NADP + 14-methyl-3-hydroxy-pentadecanoyl-ACP | cytosol | 1.1.1.0 | bin5.fa_assembly.RAST.CDS.705_mRNA and bin5.fa_assembly.RAST.CDS.705 | -
rxn05364_c0: 6-methyl-3-oxo-octanoyl-ACP:NADP+ oxidoreductase | NADPH + H+ + 6-methyl-3-oxo-octanoyl-ACP <=> NADP + 6-methyl-3-hydroxy-octanoyl-ACP | cytosol | 1.1.1.0 | bin5.fa_assembly.RAST.CDS.705_mRNA and bin5.fa_assembly.RAST.CDS.705 | -
rxn05376_c0: 12-methyl-3-oxo-tetra-decanoyl-ACP:NADP+ oxidoreductase | NADPH + H+ + 12-methyl-3-oxo-tetra-decanoyl-ACP <=> NADP + 12-methyl-3-hydroxy-tetra-decanoyl-ACP | cytosol | 1.1.1.0 | bin5.fa_assembly.RAST.CDS.705_mRNA and bin5.fa_assembly.RAST.CDS.705 | -
rxn05380_c0: 14-methyl-3-oxo-hexa-decanoyl-ACP:NADP+ oxidoreductase | NADPH + H+ + 14-methyl-3-oxo-hexa-decanoyl-ACP <=> NADP + 14-methyl-3-hydroxy-hexa-decanoyl-ACP | cytosol | 1.1.1.0 | bin5.fa_assembly.RAST.CDS.705_mRNA and bin5.fa_assembly.RAST.CDS.705 | -
rxn00066_c0: NADH:hydrogen-peroxide oxidoreductase | NADH + H2O2 + H+ => 2 H2O + NAD | cytosol | 1.11.1.1 | bin5.fa_assembly.RAST.CDS.1150 and bin5.fa_assembly.RAST.CDS.375_mRNA and bin5.fa_assembly.RAST.CDS.375 and bin5.fa_assembly.RAST.CDS.1150_mRNA | -
rxn05397_c0: 11-methyl-3-oxo-dodecanoyl-ACP:NADP+ oxidoreductase | NADPH + H+ + 11-methyl-3-oxo-dodecanoyl-ACP <=> NADP + 11-methyl-3-hydroxy-dodecanoyl-ACP | cytosol | 1.1.1.0 | bin5.fa_assembly.RAST.CDS.705_mRNA and bin5.fa_assembly.RAST.CDS.705 | -
rxn05405_c0: 15-methyl-3-oxo-hexa-decanoyl-ACP:NADP+ oxidoreductase | NADPH + H+ + 15-methyl-3-oxo-hexa-decanoyl-ACP <=> NADP + 15-methyl-3-hydroxy-hexa-decanoyl-ACP | cytosol | 1.1.1.0 | bin5.fa_assembly.RAST.CDS.705_mRNA and bin5.fa_assembly.RAST.CDS.705 | -
rxn10203_c0: myristoyl-glycerol-3-phosphate O-acyltransferase | Glycerol-3-phosphate + Myristoyl-CoA => CoA + 1-tetradecanoyl-sn-glycerol 3-phosphate | cytosol | 2.3.1.15 | bin5.fa_assembly.RAST.CDS.1271_mRNA and bin5.fa_assembly.RAST.CDS.1028 and bin5.fa_assembly.RAST.CDS.1271 and bin5.fa_assembly.RAST.CDS.1028_mRNA | -
rxn05393_c0: 9-methyl-3-oxo-decanoyl-ACP:NADP+ oxidoreductase | NADPH + H+ + 9-methyl-3-oxo-decanoyl-ACP <=> NADP + 9-methyl-3-hydroxy-decanoyl-ACP | cytosol | 1.1.1.0 | bin5.fa_assembly.RAST.CDS.705_mRNA and bin5.fa_assembly.RAST.CDS.705 | -
rxn05247_c0: FACOAL140(ISO) | ATP + CoA + fa1 => PPi + AMP + fa1coa | cytosol | 6.2.1.3 | bin5.fa_assembly.RAST.CDS.2102_mRNA and bin5.fa_assembly.RAST.CDS.730_mRNA and bin5.fa_assembly.RAST.CDS.728_mRNA and bin5.fa_assembly.RAST.CDS.728 and bin5.fa_assembly.RAST.CDS.730 and bin5.fa_assembly.RAST.CDS.2102 | -
rxn10207_c0: isotetradecanoyl-glycerol-3-phosphate O-acyltransferase | Glycerol-3-phosphate + fa1coa => CoA + 1-isotetradecanoyl-sn-glycerol 3-phosphate | cytosol | 2.3.1.15 | bin5.fa_assembly.RAST.CDS.1271_mRNA and bin5.fa_assembly.RAST.CDS.1028 and bin5.fa_assembly.RAST.CDS.1271 and bin5.fa_assembly.RAST.CDS.1028_mRNA | -
rxn10229_c0: isopentadecanoyl-CDPdiacylglycerol-serine O-phosphatidyltransferase | L-Serine + CDP-1,2-diisopentadecanoylglycerol => CMP + 2 H+ + Diisopentadecanoylphosphatidylserine | cytosol | 2.7.8.8 | bin5.fa_assembly.RAST.CDS.854_mRNA and bin5.fa_assembly.RAST.CDS.854 | -
rxn10226_c0: isoheptadecanoyl-CDPdiacylglycerol-serine O-phosphatidyltransferase | L-Serine + CDP-1,2-diisoheptadecanoylglycerol => CMP + 2 H+ + Diisoheptadecanoylphosphatidylserine | cytosol | 2.7.8.8 | bin5.fa_assembly.RAST.CDS.854_mRNA and bin5.fa_assembly.RAST.CDS.854 | -
rxn09978_c0: beta-glucosidase (methyl-alpha-D-glucoside) | H2O + alpha-Methyl-D-glucoside <=> D-Glucose + Methanol | cytosol | 3.2.1.21 | bin5.fa_assembly.RAST.CDS.2100_mRNA and bin5.fa_assembly.RAST.CDS.2100 | -
rxn09979_c0: beta-glucosidase | H2O + beta-Methylglucoside <=> D-Glucose + Methanol | cytosol | 3.2.1.21 | bin5.fa_assembly.RAST.CDS.2100_mRNA and bin5.fa_assembly.RAST.CDS.2100 | -
rxn07438_c0: peptide-methionine:thioredoxin-disulfide S-oxidoreductase | H2O + trdox + Peptide-L-methionine <=> trdrd + Peptide-L-methionine (R)-S-oxide | cytosol | 1.8.4.12 | bin5.fa_assembly.RAST.CDS.1712 and bin5.fa_assembly.RAST.CDS.1712_mRNA | -
rxn10202_c0: glycerol-3-phosphate: acyl-coa acyltransferase (16:0) | H+ + Glycerol-3-phosphate + Palmitoyl-CoA => CoA + 1-hexadecanoyl-sn-glycerol 3-phosphate | cytosol | 2.3.1.15 | bin5.fa_assembly.RAST.CDS.1271_mRNA and bin5.fa_assembly.RAST.CDS.1028 and bin5.fa_assembly.RAST.CDS.1271 and bin5.fa_assembly.RAST.CDS.1028_mRNA | -
rxn05252_c0: FACOAL170(ISO) | ATP + CoA + fa11 => PPi + AMP + fa11coa | cytosol | 6.2.1.3 | bin5.fa_assembly.RAST.CDS.2102_mRNA and bin5.fa_assembly.RAST.CDS.730_mRNA and bin5.fa_assembly.RAST.CDS.728_mRNA and bin5.fa_assembly.RAST.CDS.728 and bin5.fa_assembly.RAST.CDS.730 and bin5.fa_assembly.RAST.CDS.2102 | -
rxn10205_c0: isoheptadecanoyl-glycerol-3-phosphate O-acyltransferase | Glycerol-3-phosphate + fa11coa => CoA + 1-isoheptadecanoyl-sn-glycerol 3-phosphate | cytosol | 2.3.1.15 | bin5.fa_assembly.RAST.CDS.1271_mRNA and bin5.fa_assembly.RAST.CDS.1028 and bin5.fa_assembly.RAST.CDS.1271 and bin5.fa_assembly.RAST.CDS.1028_mRNA | -
rxn05249_c0: FACOAL150(ISO) | ATP + CoA + fa3 => PPi + AMP + fa3coa | cytosol | 6.2.1.3 | bin5.fa_assembly.RAST.CDS.2102_mRNA and bin5.fa_assembly.RAST.CDS.730_mRNA and bin5.fa_assembly.RAST.CDS.728_mRNA and bin5.fa_assembly.RAST.CDS.728 and bin5.fa_assembly.RAST.CDS.730 and bin5.fa_assembly.RAST.CDS.2102 | -
rxn10208_c0: isopentadecanoyl-glycerol-3-phosphate O-acyltransferase | Glycerol-3-phosphate + fa3coa => CoA + 1-isopentadecanoyl-sn-glycerol 3-phosphate | cytosol | 2.3.1.15 | bin5.fa_assembly.RAST.CDS.1271_mRNA and bin5.fa_assembly.RAST.CDS.1028 and bin5.fa_assembly.RAST.CDS.1271 and bin5.fa_assembly.RAST.CDS.1028_mRNA | -
rxn07193_c0: 3-(indol-3-yl)pyruvate:ferredoxin oxidoreductase (decarboxylating,CoA-indole-acetylating) | CoA + Indolepyruvate + Oxidizedferredoxin <=> CO2 + S-2-(Indol-3-yl)acetyl-CoA + Reducedferredoxin | cytosol | 1.2.7.8 | bin5.fa_assembly.RAST.CDS.1563_mRNA and bin5.fa_assembly.RAST.CDS.1563 and bin5.fa_assembly.RAST.CDS.1564 and bin5.fa_assembly.RAST.CDS.1564_mRNA | -
rxn05414_c0: 6-methyl-3-oxo-heptanoyl-ACP:NADP+ oxidoreductase | NADPH + H+ + 6-methyl-3-oxo-heptanoyl-ACP <=> NADP + 6-methyl-3-hydroxy-heptanoyl-ACP | cytosol | 1.1.1.0 | bin5.fa_assembly.RAST.CDS.705_mRNA and bin5.fa_assembly.RAST.CDS.705 | -
rxn05740_c0: 1,4-alpha-glucan-branching enzyme | Phosphate + Glycogen <=> Glucose-1-phosphate + glycogen(n-1) | cytosol | - | bin5.fa_assembly.RAST.CDS.1476_mRNA and bin5.fa_assembly.RAST.CDS.1476 | -
rxn05295_c0: mRNA synthesis | 0.524496 ATP + 0.644609 GTP + 0.400378 CTP + 0.432409 UTP => mRNA + 2.00189 PPi | cytosol | - | bin5.fa_assembly.RAST.CDS.737 and bin5.fa_assembly.RAST.CDS.1595_mRNA and bin5.fa_assembly.RAST.CDS.1230 and bin5.fa_assembly.RAST.CDS.737_mRNA and bin5.fa_assembly.RAST.CDS.738 and bin5.fa_assembly.RAST.CDS.1342 and bin5.fa_assembly.RAST.CDS.1595 and bin5.fa_assembly.RAST.CDS.1342_mRNA and bin5.fa_assembly.RAST.CDS.398 and bin5.fa_assembly.RAST.CDS.1230_mRNA and bin5.fa_assembly.RAST.CDS.398_mRNA and bin5.fa_assembly.RAST.CDS.277 and bin5.fa_assembly.RAST.CDS.738_mRNA | -
rxn05368_c0: 8-methyl-3-oxo-decanoyl-ACP:NADP+ oxidoreductase | NADPH + H+ + 8-methyl-3-oxo-decanoyl-ACP <=> NADP + 8-methyl-3-hydroxy-decanoyl-ACP | cytosol | 1.1.1.0 | bin5.fa_assembly.RAST.CDS.705_mRNA and bin5.fa_assembly.RAST.CDS.705 | -
rxn05360_c0: 4-methyl-3-oxo-hexanoyl-ACP:NADP+ oxidoreductase | NADPH + H+ + 4-methyl-3-oxo-hexanoyl-ACP <=> NADP + 4-methyl-3-hydroxy-hexanoyl-ACP | cytosol | 1.1.1.0 | bin5.fa_assembly.RAST.CDS.705_mRNA and bin5.fa_assembly.RAST.CDS.705 | -
rxn06526_c0: protein-dithiol:NADP+ oxidoreductase | NADP + Protein dithiol <=> NADPH + H+ + Protein disulfide | cytosol | 1.8.1.8 | bin5.fa_assembly.RAST.CDS.1857_mRNA and bin5.fa_assembly.RAST.CDS.1857 | -
rxn00950_c0: Cystathionine L-homocysteine-lyase (deaminating) | H2O + Cystathionine => NH3 + Pyruvate + Homocysteine | cytosol | 4.4.1.8 | bin5.fa_assembly.RAST.CDS.1260_mRNA and bin5.fa_assembly.RAST.CDS.1260 | -
rxn05372_c0: 10-methyl-3-oxo-dodecanoyl-ACP:NADP+ oxidoreductase | NADPH + H+ + 10-methyl-3-oxo-dodecanoyl-ACP <=> NADP + 10-methyl-3-hydroxy-dodecanoyl-ACP | cytosol | 1.1.1.0 | bin5.fa_assembly.RAST.CDS.705_mRNA and bin5.fa_assembly.RAST.CDS.705 | -
rxn05426_c0: 12-methyl-3-oxo-tridecanoyl-ACP:NADP+ oxidoreductase | NADPH + H+ + 12-methyl-3-oxo-tridecanoyl-ACP <=> NADP + 12-methyl-3-hydroxy-tridecanoyl-ACP | cytosol | 1.1.1.0 | bin5.fa_assembly.RAST.CDS.705_mRNA and bin5.fa_assembly.RAST.CDS.705 | -
rxn04132_c0: rxn04132 | H2O + 5-Hydroxyisourate => CO2 + H+ + (R)-Allantoin | cytosol | - | - | -
rxn04133_c0: rxn04133 | H2O + 5-Hydroxyisourate => CO2 + H+ + Allantoin | cytosol | - | - | -
rxn23589_c0: RXN-13329 | NH3 + Glyoxalate => H2O + Iminoglycine | cytosol | - | - | -
rxn13085_c0: Spermidine synthase | S-Adenosyl-L-methionine + Putrescine => 5-Methylthioadenosine + CO2 + Spermidine | cytosol | - | - | -
rxn12008_c0: rxn12008 | all-trans-Heptaprenyl diphosphate + Isopentenyldiphosphate => Farnesylfarnesylgeraniol + PPi + H+ | cytosol | 2.5.1.- | - | -
rxn10336_c0: stearoyl-cardiolipin synthase | 2 Phosphatidylglycerol dioctadecanoyl => Glycerol + Stearoylcardiolipin (B. subtilis) | cytosol | - | - | -
rxn10058_c0: NAD kinase (dGTP) | NADP + H+ + dGDP => NAD + dGTP | cytosol | 2.7.1.23 | - | -
rxn05294_c0: DNA synthesis | 0.516638 dATP + 0.516638 dGTP + 0.516638 dCTP + 0.516638 TTP => DNA + 2.06655 PPi | cytosol | - | bin5.fa_assembly.RAST.CDS.1216_mRNA and bin5.fa_assembly.RAST.CDS.2114_mRNA and bin5.fa_assembly.RAST.CDS.2045 and bin5.fa_assembly.RAST.CDS.2114 and bin5.fa_assembly.RAST.CDS.2045_mRNA and bin5.fa_assembly.RAST.CDS.2146 and bin5.fa_assembly.RAST.CDS.2146_mRNA and bin5.fa_assembly.RAST.CDS.1216 | -
rxn11676_c0: acetyl-phosphate ammonia:thioredoxin disulfide oxidoreductase(glycine-forming) | H2O + NH3 + Acetylphosphate + trdox => Phosphate + Glycine + H+ + trdrd | cytosol | 1.21.4.2 | - | -
rxn10054_c0: dCMP deaminase (CMP) | H2O + CMP + H+ => NH3 + UMP | cytosol | 3.5.4.12 | - | -

Genes: bin5.fa_assembly.RAST.CDS.2102_mRNA, bin5.fa_assembly.RAST.CDS.730_mRNA, bin5.fa_assembly.RAST.CDS.728_mRNA, bin5.fa_assembly.RAST.CDS.728, bin5.fa_assembly.RAST.CDS.730, bin5.fa_assembly.RAST.CDS.2102, bin5.fa_assembly.RAST.CDS.1049_mRNA, bin5.fa_assembly.RAST.CDS.1049, bin5.fa_assembly.RAST.CDS.854_mRNA, bin5.fa_assembly.RAST.CDS.854, bin5.fa_assembly.RAST.CDS.1077, bin5.fa_assembly.RAST.CDS.1271_mRNA, bin5.fa_assembly.RAST.CDS.1028, bin5.fa_assembly.RAST.CDS.1271, bin5.fa_assembly.RAST.CDS.1028_mRNA, bin5.fa_assembly.RAST.CDS.784_mRNA, bin5.fa_assembly.RAST.CDS.784, bin5.fa_assembly.RAST.CDS.892_mRNA, bin5.fa_assembly.RAST.CDS.1132, bin5.fa_assembly.RAST.CDS.892, bin5.fa_assembly.RAST.CDS.1132_mRNA, bin5.fa_assembly.RAST.CDS.2113, bin5.fa_assembly.RAST.CDS.2113_mRNA, bin5.fa_assembly.RAST.CDS.705_mRNA, bin5.fa_assembly.RAST.CDS.705, bin5.fa_assembly.RAST.CDS.1299, bin5.fa_assembly.RAST.CDS.1187_mRNA, bin5.fa_assembly.RAST.CDS.1076, bin5.fa_assembly.RAST.CDS.1187, bin5.fa_assembly.RAST.CDS.1076_mRNA, bin5.fa_assembly.RAST.CDS.132_mRNA, bin5.fa_assembly.RAST.CDS.61, bin5.fa_assembly.RAST.CDS.61_mRNA, bin5.fa_assembly.RAST.CDS.1422, bin5.fa_assembly.RAST.CDS.1422_mRNA, bin5.fa_assembly.RAST.CDS.132, bin5.fa_assembly.RAST.CDS.405, bin5.fa_assembly.RAST.CDS.405_mRNA, bin5.fa_assembly.RAST.CDS.1606_mRNA, bin5.fa_assembly.RAST.CDS.1599_mRNA, bin5.fa_assembly.RAST.CDS.628_mRNA, bin5.fa_assembly.RAST.CDS.113_mRNA, bin5.fa_assembly.RAST.CDS.2184_mRNA, bin5.fa_assembly.RAST.CDS.1381_mRNA, bin5.fa_assembly.RAST.CDS.1600, bin5.fa_assembly.RAST.CDS.976, bin5.fa_assembly.RAST.CDS.1496, bin5.fa_assembly.RAST.CDS.1606, bin5.fa_assembly.RAST.CDS.141, bin5.fa_assembly.RAST.CDS.2181, bin5.fa_assembly.RAST.CDS.1279_mRNA, bin5.fa_assembly.RAST.CDS.977_mRNA, bin5.fa_assembly.RAST.CDS.1599, bin5.fa_assembly.RAST.CDS.109_mRNA, bin5.fa_assembly.RAST.CDS.472_mRNA, bin5.fa_assembly.RAST.CDS.1209_mRNA, bin5.fa_assembly.RAST.CDS.976_mRNA, bin5.fa_assembly.RAST.CDS.1604, bin5.fa_assembly.RAST.CDS.1343, bin5.fa_assembly.RAST.CDS.1209, bin5.fa_assembly.RAST.CDS.1343_mRNA, bin5.fa_assembly.RAST.CDS.140, bin5.fa_assembly.RAST.CDS.142, bin5.fa_assembly.RAST.CDS.1210_mRNA, bin5.fa_assembly.RAST.CDS.1106, bin5.fa_assembly.RAST.CDS.2182, bin5.fa_assembly.RAST.CDS.980, bin5.fa_assembly.RAST.CDS.1603, bin5.fa_assembly.RAST.CDS.114_mRNA, bin5.fa_assembly.RAST.CDS.619, bin5.fa_assembly.RAST.CDS.1026, bin5.fa_assembly.RAST.CDS.1133, bin5.fa_assembly.RAST.CDS.1600_mRNA, bin5.fa_assembly.RAST.CDS.105_mRNA, bin5.fa_assembly.RAST.CDS.1208_mRNA, bin5.fa_assembly.RAST.CDS.664_mRNA, bin5.fa_assembly.RAST.CDS.2183, bin5.fa_assembly.RAST.CDS.1596, bin5.fa_assembly.RAST.CDS.2182_mRNA, bin5.fa_assembly.RAST.CDS.1279, bin5.fa_assembly.RAST.CDS.115, bin5.fa_assembly.RAST.CDS.138, bin5.fa_assembly.RAST.CDS.1208, bin5.fa_assembly.RAST.CDS.2159, bin5.fa_assembly.RAST.CDS.620, bin5.fa_assembly.RAST.CDS.628, bin5.fa_assembly.RAST.CDS.826_mRNA, bin5.fa_assembly.RAST.CDS.108_mRNA, bin5.fa_assembly.RAST.CDS.617, bin5.fa_assembly.RAST.CDS.2075_mRNA, bin5.fa_assembly.RAST.CDS.22_mRNA, bin5.fa_assembly.RAST.CDS.1603_mRNA, bin5.fa_assembly.RAST.CDS.139_mRNA, bin5.fa_assembly.RAST.CDS.975_mRNA, bin5.fa_assembly.RAST.CDS.1992, bin5.fa_assembly.RAST.CDS.110_mRNA, bin5.fa_assembly.RAST.CDS.326, bin5.fa_assembly.RAST.CDS.664, bin5.fa_assembly.RAST.CDS.112_mRNA, bin5.fa_assembly.RAST.CDS.139, bin5.fa_assembly.RAST.CDS.980_mRNA, bin5.fa_assembly.RAST.CDS.1380, bin5.fa_assembly.RAST.CDS.140_mRNA, bin5.fa_assembly.RAST.CDS.1380_mRNA, bin5.fa_assembly.RAST.CDS.618_mRNA, bin5.fa_assembly.RAST.CDS.110, bin5.fa_assembly.RAST.CDS.109, bin5.fa_assembly.RAST.CDS.618, bin5.fa_assembly.RAST.CDS.108, bin5.fa_assembly.RAST.CDS.1496_mRNA, bin5.fa_assembly.RAST.CDS.1133_mRNA, bin5.fa_assembly.RAST.CDS.22, bin5.fa_assembly.RAST.CDS.2181_mRNA, bin5.fa_assembly.RAST.CDS.741, bin5.fa_assembly.RAST.CDS.975, bin5.fa_assembly.RAST.CDS.455, bin5.fa_assembly.RAST.CDS.512_mRNA, bin5.fa_assembly.RAST.CDS.138_mRNA, bin5.fa_assembly.RAST.CDS.979, bin5.fa_assembly.RAST.CDS.977, bin5.fa_assembly.RAST.CDS.112, bin5.fa_assembly.RAST.CDS.826, bin5.fa_assembly.RAST.CDS.2179, bin5.fa_assembly.RAST.CDS.113, bin5.fa_assembly.RAST.CDS.1602_mRNA, bin5.fa_assembly.RAST.CDS.1604_mRNA, bin5.fa_assembly.RAST.CDS.1605, bin5.fa_assembly.RAST.CDS.1598, bin5.fa_assembly.RAST.CDS.455_mRNA, bin5.fa_assembly.RAST.CDS.141_mRNA, bin5.fa_assembly.RAST.CDS.740_mRNA, bin5.fa_assembly.RAST.CDS.1147_mRNA, bin5.fa_assembly.RAST.CDS.389_mRNA, bin5.fa_assembly.RAST.CDS.1601_mRNA, bin5.fa_assembly.RAST.CDS.981, bin5.fa_assembly.RAST.CDS.114, bin5.fa_assembly.RAST.CDS.107_mRNA, bin5.fa_assembly.RAST.CDS.2159_mRNA, bin5.fa_assembly.RAST.CDS.617_mRNA, bin5.fa_assembly.RAST.CDS.1106_mRNA, bin5.fa_assembly.RAST.CDS.1598_mRNA, bin5.fa_assembly.RAST.CDS.115_mRNA, bin5.fa_assembly.RAST.CDS.1991_mRNA, bin5.fa_assembly.RAST.CDS.2074_mRNA, bin5.fa_assembly.RAST.CDS.2074, bin5.fa_assembly.RAST.CDS.1602, bin5.fa_assembly.RAST.CDS.111, bin5.fa_assembly.RAST.CDS.1594_mRNA, bin5.fa_assembly.RAST.CDS.2075, bin5.fa_assembly.RAST.CDS.1991, bin5.fa_assembly.RAST.CDS.1594, bin5.fa_assembly.RAST.CDS.105, bin5.fa_assembly.RAST.CDS.389, bin5.fa_assembly.RAST.CDS.619_mRNA, bin5.fa_assembly.RAST.CDS.620_mRNA, bin5.fa_assembly.RAST.CDS.111_mRNA, bin5.fa_assembly.RAST.CDS.142_mRNA, bin5.fa_assembly.RAST.CDS.1965, bin5.fa_assembly.RAST.CDS.1992_mRNA, bin5.fa_assembly.RAST.CDS.107, bin5.fa_assembly.RAST.CDS.634, bin5.fa_assembly.RAST.CDS.1601, bin5.fa_assembly.RAST.CDS.1210, bin5.fa_assembly.RAST.CDS.739_mRNA, bin5.fa_assembly.RAST.CDS.1026_mRNA, bin5.fa_assembly.RAST.CDS.472, bin5.fa_assembly.RAST.CDS.512, bin5.fa_assembly.RAST.CDS.740, bin5.fa_assembly.RAST.CDS.2179_mRNA, bin5.fa_assembly.RAST.CDS.2180_mRNA, bin5.fa_assembly.RAST.CDS.739, bin5.fa_assembly.RAST.CDS.741_mRNA, bin5.fa_assembly.RAST.CDS.106_mRNA, bin5.fa_assembly.RAST.CDS.981_mRNA, bin5.fa_assembly.RAST.CDS.1147, bin5.fa_assembly.RAST.CDS.2180, bin5.fa_assembly.RAST.CDS.1381, bin5.fa_assembly.RAST.CDS.2184, bin5.fa_assembly.RAST.CDS.634_mRNA, bin5.fa_assembly.RAST.CDS.106, bin5.fa_assembly.RAST.CDS.1069, bin5.fa_assembly.RAST.CDS.1150, bin5.fa_assembly.RAST.CDS.375_mRNA, bin5.fa_assembly.RAST.CDS.375, bin5.fa_assembly.RAST.CDS.1150_mRNA, bin5.fa_assembly.RAST.CDS.1890, bin5.fa_assembly.RAST.CDS.1216_mRNA, bin5.fa_assembly.RAST.CDS.2114_mRNA, bin5.fa_assembly.RAST.CDS.2045, bin5.fa_assembly.RAST.CDS.2114, bin5.fa_assembly.RAST.CDS.2045_mRNA, bin5.fa_assembly.RAST.CDS.2146, bin5.fa_assembly.RAST.CDS.2146_mRNA, bin5.fa_assembly.RAST.CDS.1216, bin5.fa_assembly.RAST.CDS.2100_mRNA, bin5.fa_assembly.RAST.CDS.2100, bin5.fa_assembly.RAST.CDS.1712, bin5.fa_assembly.RAST.CDS.1712_mRNA, bin5.fa_assembly.RAST.CDS.1563_mRNA, bin5.fa_assembly.RAST.CDS.1563, bin5.fa_assembly.RAST.CDS.1564, bin5.fa_assembly.RAST.CDS.1564_mRNA, bin5.fa_assembly.RAST.CDS.1476_mRNA, bin5.fa_assembly.RAST.CDS.1476, bin5.fa_assembly.RAST.CDS.737, bin5.fa_assembly.RAST.CDS.1595_mRNA, bin5.fa_assembly.RAST.CDS.1230, bin5.fa_assembly.RAST.CDS.737_mRNA, bin5.fa_assembly.RAST.CDS.738, bin5.fa_assembly.RAST.CDS.1342, bin5.fa_assembly.RAST.CDS.1595, bin5.fa_assembly.RAST.CDS.1342_mRNA, bin5.fa_assembly.RAST.CDS.398, bin5.fa_assembly.RAST.CDS.1230_mRNA, bin5.fa_assembly.RAST.CDS.398_mRNA, bin5.fa_assembly.RAST.CDS.277, bin5.fa_assembly.RAST.CDS.738_mRNA, bin5.fa_assembly.RAST.CDS.1857_mRNA, bin5.fa_assembly.RAST.CDS.1857, bin5.fa_assembly.RAST.CDS.1260_mRNA, bin5.fa_assembly.RAST.CDS.1260